Styrene degradation in Haloferax mediterranei (strain ATCC 33500 / DSM 1411 / JCM 8866 / NBRC 14739 / NCIMB 2177 / R-4)
Subsystem of Path2Models BMID000000142725, a genome-scale metabolic model of Haloferax mediterranei (strain ATCC 33500 / DSM 1411 / JCM 8866 / NBRC 14739 / NCIMB 2177 / R-4). It holds 1 reaction and 1 gene.
The model assigns no subsystems; reactions are grouped by the KEGG pathway of their KEGG reaction, so a group may be only a fragment of its pathway. Arrows are two-way because the pipeline did not curate directions.

- (S)-lactate + acetyl-CoA(4-) ⇌ lactoyl-CoA(4-) + acetate in the intracellular. R05508 (EC 2.8.3.1), encoded by HFX_RS16335. KEGG R05508.